A KEGG organism pathway
Organism: Saccharophagus degradans (Prokaryotes > Bacteria > other Gammaproteobacteria > Saccharophagus) (part 3 of 3)
The steps and any description are KEGG's general ones. This genome's genes are matched to them by orthology.

## Further reactions
  N-Acetyl-L-glutamate 5-semialdehyde <=> N-Acetyl-L-glutamate 5-phosphate. N-Acetyl-L-glutamate 5-semialdehyde + Orthophosphate + NADP+ <=> N-Acetyl-L-glutamate 5-phosphate + NADPH + H+ (R03443, EC 1.2.1.38). Catalysed by N-acetyl-gamma-glutamyl-phosphate reductase: Sde_0833.
  S-Adenosylmethioninamine + Putrescine <=> Spermidine. S-Adenosylmethioninamine + Putrescine <=> 5'-Methylthioadenosine + Spermidine (R01920, EC 2.5.1.16). Catalysed by spermidine synthase: Sde_1222.
  sn-Glycerol 3-phosphate <=> Glycerone phosphate. sn-Glycerol 3-phosphate + NAD+ <=> Glycerone phosphate + NADH + H+ (R00842, EC 1.1.1.94). Catalysed by glycerol-3-phosphate dehydrogenase (NAD(P)+): Sde_2098.
  sn-Glycerol 3-phosphate <=> Glycerone phosphate. sn-Glycerol 3-phosphate + NADP+ <=> Glycerone phosphate + NADPH + H+ (R00844, EC 1.1.1.94). Catalysed by glycerol-3-phosphate dehydrogenase (NAD(P)+): Sde_2098.
  sn-Glycerol 3-phosphate <=> Glycerone phosphate. sn-Glycerol 3-phosphate + FAD <=> Glycerone phosphate + FADH2 (R00848, EC 1.1.5.3). Catalysed by glycerol-3-phosphate dehydrogenase: Sde_1356, Sde_1482.
  D-Ribulose 5-phosphate <=> D-Xylulose 5-phosphate (R01529, EC 5.1.3.1). Catalysed by ribulose-phosphate 3-epimerase: Sde_0746.
  2-Polyprenyl-6-methoxyphenol <=> 2-Polyprenyl-6-methoxy-1,4-benzoquinone. 2-Polyprenyl-6-methoxyphenol + Oxygen <=> 2-Polyprenyl-6-methoxy-1,4-benzoquinone + H2O (R08773, EC 1.14.13.-). Catalysed by 2-octaprenyl-6-methoxyphenol hydroxylase: Sde_3512.
  2-Polyprenyl-6-methoxy-1,4-benzoquinone <=> 2-Polyprenyl-3-methyl-6-methoxy-1,4-benzoquinone. 2-Polyprenyl-6-methoxy-1,4-benzoquinone + S-Adenosyl-L-methionine <=> 2-Polyprenyl-3-methyl-6-methoxy-1,4-benzoquinone + S-Adenosyl-L-homocysteine (R08774). Catalysed by demethylmenaquinone methyltransferase / 2-methoxy-6-polyprenyl-1,4-benzoquinol methylase: Sde_2700.
  2-Polyprenyl-3-methyl-6-methoxy-1,4-benzoquinone <=> 2-Polyprenyl-3-methyl-5-hydroxy-6-methoxy-1,4-benzoquinone. 2-Polyprenyl-3-methyl-6-methoxy-1,4-benzoquinone + Reduced acceptor + Oxygen <=> 2-Polyprenyl-3-methyl-5-hydroxy-6-methoxy-1,4-benzoquinone + Acceptor + H2O (R08775, EC 1.14.13.-). Catalysed by 3-demethoxyubiquinol 3-hydroxylase: Sde_0758.
  D-Fructose 6-phosphate <=> D-Fructose 1,6-bisphosphate. ATP + D-Fructose 6-phosphate <=> ADP + D-Fructose 1,6-bisphosphate (R00756, EC 2.7.1.11). Catalysed by ATP-dependent phosphofructokinase / diphosphate-dependent phosphofructokinase: Sde_0935.
  D-Fructose 1,6-bisphosphate <=> Glycerone phosphate + D-Glyceraldehyde 3-phosphate (R01068, EC 4.1.2.13). Catalysed by fructose-bisphosphate aldolase, class II: Sde_1277, Sde_3279.
  D-Glyceraldehyde 3-phosphate <=> Glycerone phosphate (R01015, EC 5.3.1.1). Catalysed by triosephosphate isomerase (TIM): Sde_0693, Sde_2717, Sde_3277.
  D-Glyceraldehyde 3-phosphate <=> 3-Phospho-D-glyceroyl phosphate. D-Glyceraldehyde 3-phosphate + Orthophosphate + NAD+ <=> 3-Phospho-D-glyceroyl phosphate + NADH + H+ (R01061, EC 1.2.1.12). Catalysed by glyceraldehyde 3-phosphate dehydrogenase (phosphorylating): Sde_1379.
  D-Glyceraldehyde 3-phosphate + D-Fructose 6-phosphate <=> D-Erythrose 4-phosphate + D-Xylulose 5-phosphate. D-Fructose 6-phosphate + D-Glyceraldehyde 3-phosphate <=> D-Erythrose 4-phosphate + D-Xylulose 5-phosphate (R01067, EC 2.2.1.1). Catalysed by transketolase: Sde_0472.
  D-Glyceraldehyde 3-phosphate + Sedoheptulose 7-phosphate <=> D-Xylulose 5-phosphate + D-Ribose 5-phosphate. Sedoheptulose 7-phosphate + D-Glyceraldehyde 3-phosphate <=> D-Ribose 5-phosphate + D-Xylulose 5-phosphate (R01641, EC 2.2.1.1). Catalysed by transketolase: Sde_0472.
  D-Ribose 5-phosphate <=> 5-Phospho-alpha-D-ribose 1-diphosphate. ATP + D-Ribose 5-phosphate <=> AMP + 5-Phospho-alpha-D-ribose 1-diphosphate (R01049, EC 2.7.6.1). Catalysed by ribose-phosphate pyrophosphokinase: Sde_3256.
  D-Ribose 5-phosphate <=> D-Ribulose 5-phosphate (R01056, EC 5.3.1.6). Catalysed by ribose 5-phosphate isomerase A: Sde_3387; ribose 5-phosphate isomerase B: Sde_0612.
  D-Glyceraldehyde 3-phosphate + Sedoheptulose 7-phosphate <=> D-Erythrose 4-phosphate + D-Fructose 6-phosphate. Sedoheptulose 7-phosphate + D-Glyceraldehyde 3-phosphate <=> D-Erythrose 4-phosphate + D-Fructose 6-phosphate (R08575, EC 2.2.1.2). Catalysed by transaldolase: Sde_0775, Sde_1485.
  D-Fructose 6-phosphate <=> D-Fructose 1,6-bisphosphate. D-Fructose 1,6-bisphosphate + H2O <=> D-Fructose 6-phosphate + Orthophosphate (R00762, EC 3.1.3.11). Catalysed by fructose-1,6-bisphosphatase I: Sde_1278; fructose-1,6-bisphosphatase III: Sde_3278.
  D-Fructose 6-phosphate <=> D-Fructose 1,6-bisphosphate. Diphosphate + D-Fructose 6-phosphate <=> Orthophosphate + D-Fructose 1,6-bisphosphate (R00764, EC 2.7.1.90). Catalysed by ATP-dependent phosphofructokinase / diphosphate-dependent phosphofructokinase: Sde_0935.
  2-Oxoadipate <=> Glutaryl-CoA. 2-Oxoadipate + CoA + NAD+ <=> Glutaryl-CoA + CO2 + NADH + H+ (R01933, EC 1.2.1.-). Catalysed by dihydrolipoyl dehydrogenase: Sde_2104; 2-oxoglutarate dehydrogenase E2 component (dihydrolipoamide succinyltransferase): Sde_2105.
  Indole <=> L-Tryptophan. L-Serine + Indole <=> L-Tryptophan + H2O (R00674, EC 4.2.1.20). Catalysed by tryptophan synthase alpha chain: Sde_2078; tryptophan synthase beta chain: Sde_2079.
  S-Adenosyl-L-methionine <=> S-Adenosylmethioninamine. S-Adenosyl-L-methionine + H+ <=> S-Adenosylmethioninamine + CO2 (R00178, EC 4.1.1.50). Catalysed by S-adenosylmethionine decarboxylase: Sde_1221.
  Urea <=> Urea-1-carboxylate. ATP + Urea + HCO3- <=> ADP + Orthophosphate + Urea-1-carboxylate (R00774, EC 6.3.4.6). Catalysed by urea/guanidine carboxylase: Sde_1127.
  Urea-1-carboxylate <=> CO2. Urea-1-carboxylate + H2O <=> 2 CO2 + 2 Ammonia (R00005, EC 3.5.1.54). Catalysed by allophanate hydrolase: Sde_1128.
  L-Arginine <=> Agmatine. L-Arginine <=> Agmatine + CO2 (R00566, EC 4.1.1.19). Catalysed by arginine decarboxylase: Sde_2967; arginine decarboxylase: Sde_1598.
  Agmatine <=> N1-[(S)-3-amino-3-carboxypropyl]agmatine. N1-[(S)-3-amino-3-carboxypropyl]agmatine + NADP+ + H2O <=> Agmatine + L-Aspartate 4-semialdehyde + NADPH + H+ (R13291, EC 1.5.1.55). Catalysed by carboxyaminopropylagmatine dehydrogenase: Sde_1597.
  N1-[(S)-3-amino-3-carboxypropyl]agmatine <=> N1-(3-Aminopropyl)agmatine. N1-[(S)-3-amino-3-carboxypropyl]agmatine <=> N1-(3-Aminopropyl)agmatine + CO2 (R13284, EC 4.1.1.127). Catalysed by carboxyaminopropylagmatine decarboxylase: Sde_1596.
  Prephenate <=> 3-(4-Hydroxyphenyl)pyruvate. Prephenate + NAD+ <=> 3-(4-Hydroxyphenyl)pyruvate + CO2 + NADH + H+ (R01728, EC 1.3.1.12). Catalysed by cyclohexadieny/prephenate dehydrogenase / 3-phosphoshikimate 1-carboxyvinyltransferase: Sde_2146.
  Isocitrate <=> Oxalosuccinate. Isocitrate + NADP+ <=> Oxalosuccinate + NADPH + H+ (R01899, EC 1.1.1.42). Catalysed by isocitrate dehydrogenase: Sde_1684.
  Oxalosuccinate <=> 2-Oxoglutarate. Oxalosuccinate <=> 2-Oxoglutarate + CO2 (R00268, EC 1.1.1.42). Catalysed by isocitrate dehydrogenase: Sde_1684.
  (S)-Malate <=> Fumarate. (S)-Malate <=> Fumarate + H2O (R01082, EC 4.2.1.2). Catalysed by fumarate hydratase, class I: Sde_0888; fumarate hydratase, class II: Sde_1992.
  D-Glucose 1-phosphate <=> alpha-D-Glucose 6-phosphate (R00959, EC 5.4.2.2). Catalysed by phosphoglucomutase: Sde_1254; phosphomannomutase / phosphoglucomutase: Sde_3676.
  alpha-D-Glucose 6-phosphate <=> beta-D-Glucose 6-phosphate (R02739, EC 5.1.3.15, 5.3.1.9). Catalysed by glucose-6-phosphate 1-epimerase: Sde_1468; glucose-6-phosphate isomerase: Sde_1006.
  beta-D-Glucose 6-phosphate <=> D-Glucono-1,5-lactone 6-phosphate. beta-D-Glucose 6-phosphate + NADP+ <=> D-Glucono-1,5-lactone 6-phosphate + NADPH + H+ (R02736, EC 1.1.1.363, 1.1.1.49). Catalysed by glucose-6-phosphate 1-dehydrogenase: Sde_1380.
  D-Glucono-1,5-lactone 6-phosphate <=> 6-Phospho-D-gluconate. D-Glucono-1,5-lactone 6-phosphate + H2O <=> 6-Phospho-D-gluconate (R02035, EC 3.1.1.31). Catalysed by 6-phosphogluconolactonase: Sde_1446.
  6-Phospho-D-gluconate <=> D-Ribulose 5-phosphate. 6-Phospho-D-gluconate + NADP+ <=> D-Ribulose 5-phosphate + CO2 + NADPH + H+ (R01528, EC 1.1.1.44). Catalysed by 6-phosphogluconate dehydrogenase: Sde_0635.
  6-Phospho-D-gluconate <=> D-Ribulose 5-phosphate. 6-Phospho-D-gluconate + NAD+ <=> D-Ribulose 5-phosphate + CO2 + NADH + H+ (R10221, EC 1.1.1.343). Catalysed by 6-phosphogluconate dehydrogenase: Sde_0635.
  beta-D-Glucose 6-phosphate <=> D-Glucono-1,5-lactone 6-phosphate. beta-D-Glucose 6-phosphate + NAD+ <=> D-Glucono-1,5-lactone 6-phosphate + NADH + H+ (R10907, EC 1.1.1.363). Catalysed by glucose-6-phosphate 1-dehydrogenase: Sde_1380.
  alpha-D-Glucose 6-phosphate <=> beta-D-Fructose 6-phosphate (R02740, EC 5.3.1.9). Catalysed by glucose-6-phosphate isomerase: Sde_1006.
  alpha-D-Glucose 6-phosphate <=> D-Fructose 6-phosphate (R13199, EC 5.3.1.9). Catalysed by glucose-6-phosphate isomerase: Sde_1006.
  D-Glucose 1-phosphate <=> D-Glucose 6-phosphate (R08639, EC 5.4.2.2). Catalysed by phosphoglucomutase: Sde_1254; phosphomannomutase / phosphoglucomutase: Sde_3676.
  D-Glucose 6-phosphate <=> D-Glucose. ATP + D-Glucose <=> ADP + D-Glucose 6-phosphate (R00299, EC 2.7.1.2). Catalysed by glucokinase: Sde_1018.
  D-Gluconic acid <=> 6-Phospho-D-gluconate. ATP + D-Gluconic acid <=> ADP + 6-Phospho-D-gluconate (R01737, EC 2.7.1.12). Catalysed by gluconokinase: Sde_0904.
  D-Glucose 6-phosphate <=> D-Fructose 6-phosphate (R00771, EC 5.3.1.9). Catalysed by glucose-6-phosphate isomerase: Sde_1006.
  1D-myo-Inositol 3-phosphate <=> myo-Inositol. 1D-myo-Inositol 3-phosphate + H2O <=> myo-Inositol + Orthophosphate (R01187, EC 3.1.3.25). Catalysed by myo-inositol-1(or 4)-monophosphatase: Sde_1410.
  Starch <=> D-Glucose 1-phosphate. Starch + Orthophosphate <=> Amylose + D-Glucose 1-phosphate (R02111, EC 2.4.1.1). Catalysed by glycogen phosphorylase: Sde_0989; 4-alpha-glucanotransferase: Sde_0986; pullulanase: pul13A (Sde_0560).
  Starch <=> Maltose + Dextrin. Starch <=> Dextrin + Maltose (R02112, EC 3.2.1.1). Catalysed by alpha-amylase: Sde_0563, Sde_0573, Sde_0589, Sde_2938.
  Maltodextrin <=> Maltose. Maltodextrin + H2O <=> Maltose (R11262, EC 3.2.1.1). Catalysed by alpha-amylase: Sde_0563, Sde_0573, Sde_0589, Sde_2938.
  L-Homoserine <=> O-Succinyl-L-homoserine. Succinyl-CoA + L-Homoserine <=> CoA + O-Succinyl-L-homoserine (R01777, EC 2.3.1.46). Catalysed by homoserine O-acetyltransferase/O-succinyltransferase: Sde_3644.
  Succinate <=> Succinyl-CoA. ATP + Succinate + CoA <=> ADP + Orthophosphate + Succinyl-CoA (R00405, EC 6.2.1.5). Catalysed by succinyl-CoA synthetase alpha subunit: Sde_2102; succinyl-CoA synthetase beta subunit: Sde_2103.
  Succinate <=> Fumarate. Quinone + Succinate <=> Hydroquinone + Fumarate (R02164, EC 1.3.5.1). Catalysed by succinate dehydrogenase flavoprotein subunit: Sde_2108; succinate dehydrogenase iron-sulfur subunit: Sde_2107; succinate dehydrogenase cytochrome b subunit: Sde_2110; succinate dehydrogenase membrane anchor subunit: Sde_2109.
  L-Threonine <=> 2-Oxobutanoate. L-Threonine <=> 2-Oxobutanoate + Ammonia (R00996, EC 4.3.1.19). Catalysed by threonine dehydratase: Sde_3386.
  Fe-coproporphyrin III <=> Coproporphyrin III. Fe-coproporphyrin III + 2 H+ <=> Coproporphyrin III + Fe2+ (R11329, EC 4.99.1.9). Catalysed by protoporphyrin/coproporphyrin ferrochelatase: Sde_0129.
  Aminofructose 6-phosphate <=> Iminoerythrose 4-phosphate. Aminofructose 6-phosphate + D-Ribose 5-phosphate <=> Iminoerythrose 4-phosphate + Sedoheptulose 7-phosphate (R06590, EC 2.2.1.1). Catalysed by transketolase: Sde_0472.
  AMP <=> ADP. ATP + AMP <=> 2 ADP (R00127, EC 2.7.4.3). Catalysed by adenylate kinase: Sde_2235.
  IMP <=> 1-(5'-Phosphoribosyl)-5-formamido-4-imidazolecarboxamide. IMP + H2O <=> 1-(5'-Phosphoribosyl)-5-formamido-4-imidazolecarboxamide (R01127, EC 3.5.4.10). Catalysed by phosphoribosylaminoimidazolecarboxamide formyltransferase / IMP cyclohydrolase: Sde_0806.
  IMP <=> Xanthosine 5'-phosphate. IMP + NAD+ + H2O <=> Xanthosine 5'-phosphate + NADH + H+ (R01130, EC 1.1.1.205). Catalysed by IMP dehydrogenase: Sde_1459.
  Xanthosine 5'-phosphate <=> Xanthine. Xanthosine 5'-phosphate + Diphosphate <=> Xanthine + 5-Phospho-alpha-D-ribose 1-diphosphate (R02142, EC 2.4.2.8). Catalysed by hypoxanthine phosphoribosyltransferase: Sde_1792.
  Xanthosine 5'-phosphate <=> Xanthosine. Xanthosine 5'-phosphate + H2O <=> Xanthosine + Orthophosphate (R02719, EC 3.1.3.5). Catalysed by 5'-nucleotidase: Sde_1665; 5'-nucleotidase / UDP-sugar diphosphatase: Sde_0580.
  Xanthosine <=> Xanthine. Xanthosine + Orthophosphate <=> Xanthine + alpha-D-Ribose 1-phosphate (R02297, EC 2.4.2.1). Catalysed by purine/pyrimidine-nucleoside phosphorylase: Sde_1594.
  Sulfate <=> Adenylyl sulfate. ATP + Sulfate <=> Diphosphate + Adenylyl sulfate (R00529, EC 2.7.7.4). Catalysed by sulfate adenylyltransferase subunit 1: Sde_2143; sulfate adenylyltransferase subunit 2: Sde_2145.
  L-Asparagine <=> L-Aspartate. ATP + L-Aspartate + L-Glutamine + H2O <=> AMP + Diphosphate + L-Asparagine + L-Glutamate (R00578, EC 6.3.5.4). Catalysed by asparagine synthase (glutamine-hydrolysing): Sde_0146.
  N-Acetylornithine <=> L-Ornithine. N-Acetylornithine + H2O <=> Acetate + L-Ornithine (R00669, EC 3.5.1.16). Catalysed by acetylornithine deacetylase: Sde_0363.
  Ethanol <=> Acetaldehyde. Ethanol + NADP+ <=> Acetaldehyde + NADPH + H+ (R00746, EC 1.1.1.2). Catalysed by alcohol/geraniol dehydrogenase (NADP+): Sde_3956.
  Ethanol <=> Acetaldehyde. Ethanol + NAD+ <=> Acetaldehyde + NADH + H+ (R00754, EC 1.1.1.1). Catalysed by S-(hydroxymethyl)glutathione dehydrogenase / alcohol dehydrogenase: Sde_0052.
  5-Phosphoribosylamine <=> 5-Phospho-alpha-D-ribose 1-diphosphate. 5-Phosphoribosylamine + Diphosphate + L-Glutamate <=> L-Glutamine + 5-Phospho-alpha-D-ribose 1-diphosphate + H2O (R01072, EC 2.4.2.14). Catalysed by amidophosphoribosyltransferase: Sde_2072.
  L-Leucine <=> 4-Methyl-2-oxopentanoate. L-Leucine + 2-Oxoglutarate <=> 4-Methyl-2-oxopentanoate + L-Glutamate (R01090, EC 2.6.1.42). Catalysed by branched-chain amino acid aminotransferase: Sde_0388, Sde_3057.
  Butanoyl-CoA <=> Crotonoyl-CoA. Butanoyl-CoA + NAD+ <=> Crotonoyl-CoA + NADH + H+ (R01171, EC 1.3.1.44). Catalysed by enoyl-[acyl-carrier protein] reductase / trans-2-enoyl-CoA reductase (NAD+): Sde_2625.
  Butanoyl-CoA <=> Crotonoyl-CoA. Butanoyl-CoA + FAD <=> FADH2 + Crotonoyl-CoA (R01175, EC 1.3.8.7). Catalysed by acyl-CoA dehydrogenase: Sde_0166, Sde_3495.
  alpha-D-Glucose <=> beta-D-Glucose (R01602, EC 5.1.3.3). Catalysed by aldose 1-epimerase: Sde_0788, Sde_1187.
  beta-D-Glucose <=> beta-D-Glucose 6-phosphate. ATP + beta-D-Glucose <=> ADP + beta-D-Glucose 6-phosphate (R01600, EC 2.7.1.2). Catalysed by glucokinase: Sde_1018.
  Apo-[acyl-carrier protein] <=> Acyl-carrier protein. CoA + Apo-[acyl-carrier protein] <=> Adenosine 3',5'-bisphosphate + Acyl-carrier protein (R01625, EC 2.7.8.7). Catalysed by enterobactin synthetase component D / holo-[acyl-carrier protein] synthase: Sde_3401.
  alpha-D-Glucose <=> alpha-D-Glucose 6-phosphate. ATP + alpha-D-Glucose <=> ADP + alpha-D-Glucose 6-phosphate (R01786, EC 2.7.1.2). Catalysed by glucokinase: Sde_1018.
  (S)-3-Hydroxybutanoyl-CoA <=> Acetoacetyl-CoA. (S)-3-Hydroxybutanoyl-CoA + NAD+ <=> Acetoacetyl-CoA + NADH + H+ (R01975, EC 1.1.1.35). Catalysed by 3-hydroxyacyl-CoA dehydrogenase / enoyl-CoA hydratase / 3-hydroxybutyryl-CoA epimerase / enoyl-CoA isomerase: Sde_1605.
  N-Acetylornithine <=> N-Acetyl-L-glutamate 5-semialdehyde. N-Acetylornithine + 2-Oxoglutarate <=> N-Acetyl-L-glutamate 5-semialdehyde + L-Glutamate (R02283, EC 2.6.1.11). Catalysed by acetylornithine/N-succinyldiaminopimelate aminotransferase: Sde_2440.
  Bilirubin beta-diglucuronide <=> D-Urobilinogen. Bilirubin beta-diglucuronide + 2 H2O + 3 Reduced acceptor <=> D-Urobilinogen + 2 D-Glucuronate + 3 Acceptor (R04979, EC 3.2.1.31). Catalysed by beta-glucuronidase: gly2D (Sde_2632).
  Prunasin <=> Mandelonitrile. Prunasin + H2O <=> Mandelonitrile + D-Glucose (R02558, EC 3.2.1.21). Catalysed by beta-glucosidase: ced3B, gly3D, xyl3A, ced3A, bgl3C; beta-glucosidase: bgl1B, bgl1A.
  (R,R)-Butane-2,3-diol <=> (R)-Acetoin. (R,R)-Butane-2,3-diol + NAD+ <=> (R)-Acetoin + NADH + H+ (R02946, EC 1.1.1.4). Catalysed by (R,R)-butanediol dehydrogenase / meso-butanediol dehydrogenase / diacetyl reductase: Sde_2647.
  Prunasin <=> Amygdalin. Prunasin + D-Glucose <=> Amygdalin + H2O (R02985, EC 3.2.1.21). Catalysed by beta-glucosidase: ced3B, gly3D, xyl3A, ced3A, bgl3C; beta-glucosidase: bgl1B, bgl1A.
  (S)-3-Hydroxybutanoyl-CoA <=> Crotonoyl-CoA. (S)-3-Hydroxybutanoyl-CoA <=> Crotonoyl-CoA + H2O (R03026, EC 4.2.1.17). Catalysed by 3-hydroxyacyl-CoA dehydrogenase / enoyl-CoA hydratase / 3-hydroxybutyryl-CoA epimerase / enoyl-CoA isomerase: Sde_1605.
  (S)-2-Methylbutanoyl-CoA <=> 2-Methylbut-2-enoyl-CoA. (S)-2-Methylbutanoyl-CoA + Acceptor <=> 2-Methylbut-2-enoyl-CoA + Reduced acceptor (R03172, EC 1.3.8.7). Catalysed by acyl-CoA dehydrogenase: Sde_0166, Sde_3495.
  5-Phosphoribosylamine <=> 5'-Phosphoribosylglycinamide. ATP + 5-Phosphoribosylamine + Glycine <=> ADP + Orthophosphate + 5'-Phosphoribosylglycinamide (R04144, EC 6.3.4.13). Catalysed by phosphoribosylamine---glycine ligase: Sde_0805.
  5'-Phosphoribosylglycinamide <=> 5'-Phosphoribosyl-N-formylglycinamide. 10-Formyltetrahydrofolate + 5'-Phosphoribosylglycinamide <=> Tetrahydrofolate + 5'-Phosphoribosyl-N-formylglycinamide (R04325, EC 2.1.2.2). Catalysed by phosphoribosylglycinamide formyltransferase 1: Sde_0893.
  5'-Phosphoribosyl-N-formylglycinamide <=> 2-(Formamido)-N1-(5'-phosphoribosyl)acetamidine. ATP + 5'-Phosphoribosyl-N-formylglycinamide + L-Glutamine + H2O <=> ADP + Orthophosphate + 2-(Formamido)-N1-(5'-phosphoribosyl)acetamidine + L-Glutamate (R04463, EC 6.3.5.3). Catalysed by phosphoribosylformylglycinamidine synthase: Sde_1478.
  2-(Formamido)-N1-(5'-phosphoribosyl)acetamidine <=> Aminoimidazole ribotide. ATP + 2-(Formamido)-N1-(5'-phosphoribosyl)acetamidine <=> ADP + Orthophosphate + Aminoimidazole ribotide (R04208, EC 6.3.3.1). Catalysed by phosphoribosylformylglycinamidine cyclo-ligase: Sde_0894.
  Aminoimidazole ribotide <=> 5-Carboxyamino-1-(5-phospho-D-ribosyl)imidazole. ATP + Aminoimidazole ribotide + HCO3- <=> ADP + Orthophosphate + 5-Carboxyamino-1-(5-phospho-D-ribosyl)imidazole (R07404, EC 6.3.4.18). Catalysed by 5-(carboxyamino)imidazole ribonucleotide synthase: Sde_2802.
  5-Carboxyamino-1-(5-phospho-D-ribosyl)imidazole <=> 1-(5-Phospho-D-ribosyl)-5-amino-4-imidazolecarboxylate (R07405, EC 5.4.99.18). Catalysed by 5-(carboxyamino)imidazole ribonucleotide mutase: Sde_2803.
  1-(5-Phospho-D-ribosyl)-5-amino-4-imidazolecarboxylate <=> 1-(5'-Phosphoribosyl)-5-amino-4-(N-succinocarboxamide)-imidazole. ATP + 1-(5-Phospho-D-ribosyl)-5-amino-4-imidazolecarboxylate + L-Aspartate <=> ADP + Orthophosphate + 1-(5'-Phosphoribosyl)-5-amino-4-(N-succinocarboxamide)-imidazole (R04591, EC 6.3.2.6). Catalysed by phosphoribosylaminoimidazole-succinocarboxamide synthase: Sde_0669.
  1-(5'-Phosphoribosyl)-5-amino-4-(N-succinocarboxamide)-imidazole <=> 1-(5'-Phosphoribosyl)-5-amino-4-imidazolecarboxamide. 1-(5'-Phosphoribosyl)-5-amino-4-(N-succinocarboxamide)-imidazole <=> Fumarate + 1-(5'-Phosphoribosyl)-5-amino-4-imidazolecarboxamide (R04559, EC 4.3.2.2). Catalysed by adenylosuccinate lyase: Sde_1675.
  1-(5'-Phosphoribosyl)-5-amino-4-imidazolecarboxamide <=> 1-(5'-Phosphoribosyl)-5-formamido-4-imidazolecarboxamide. 10-Formyltetrahydrofolate + 1-(5'-Phosphoribosyl)-5-amino-4-imidazolecarboxamide <=> Tetrahydrofolate + 1-(5'-Phosphoribosyl)-5-formamido-4-imidazolecarboxamide (R04560, EC 2.1.2.3). Catalysed by phosphoribosylaminoimidazolecarboxamide formyltransferase / IMP cyclohydrolase: Sde_0806.
  (2S,3S)-3-Hydroxy-2-methylbutanoyl-CoA <=> 2-Methylacetoacetyl-CoA. (2S,3S)-3-Hydroxy-2-methylbutanoyl-CoA + NAD+ <=> 2-Methylacetoacetyl-CoA + NADH + H+ (R04203, EC 1.1.1.35). Catalysed by 3-hydroxyacyl-CoA dehydrogenase / enoyl-CoA hydratase / 3-hydroxybutyryl-CoA epimerase / enoyl-CoA isomerase: Sde_1605.
  (2S,3S)-3-Hydroxy-2-methylbutanoyl-CoA <=> 2-Methylbut-2-enoyl-CoA. (2S,3S)-3-Hydroxy-2-methylbutanoyl-CoA <=> 2-Methylbut-2-enoyl-CoA + H2O (R04204, EC 4.2.1.17). Catalysed by 3-hydroxyacyl-CoA dehydrogenase / enoyl-CoA hydratase / 3-hydroxybutyryl-CoA epimerase / enoyl-CoA isomerase: Sde_1605.
  2-Octaprenyl-6-methoxy-1,4-benzoquinone <=> 2-Octaprenyl-3-methyl-6-methoxy-1,4-benzoquinone. 2-Octaprenyl-6-methoxy-1,4-benzoquinone + S-Adenosyl-L-methionine <=> 2-Octaprenyl-3-methyl-6-methoxy-1,4-benzoquinone + S-Adenosyl-L-homocysteine (R04990). Catalysed by demethylmenaquinone methyltransferase / 2-methoxy-6-polyprenyl-1,4-benzoquinol methylase: Sde_2700.
  2-Octaprenyl-3-methyl-5-hydroxy-6-methoxy-1,4-benzoquinone <=> Ubiquinone-8. 2-Octaprenyl-3-methyl-5-hydroxy-6-methoxy-1,4-benzoquinone + S-Adenosyl-L-methionine <=> Ubiquinone-8 + S-Adenosyl-L-homocysteine (R05614, EC 2.1.1.64). Catalysed by 2-polyprenyl-6-hydroxyphenyl methylase / 3-demethylubiquinone-9 3-methyltransferase: Sde_2150.
  Lathosterol <=> 7-Dehydrocholesterol. Lathosterol + 2 Ferrocytochrome b5 + Oxygen + 2 H+ <=> 7-Dehydrocholesterol + 2 Ferricytochrome b5 + 2 H2O (R07215, EC 1.14.19.20). Catalysed by Delta7-sterol 5-desaturase: Sde_2984.
  meso-2,3-Butanediol <=> (S)-Acetoin. meso-2,3-Butanediol + NAD+ <=> (S)-Acetoin + NADH + H+ (R10504, EC 1.1.1.-). Catalysed by (R,R)-butanediol dehydrogenase / meso-butanediol dehydrogenase / diacetyl reductase: Sde_2647.
  UDP-glucose <=> D-Glucose 1-phosphate. UTP + D-Glucose 1-phosphate <=> Diphosphate + UDP-glucose (R00289, EC 2.7.7.9). Catalysed by UTP--glucose-1-phosphate uridylyltransferase: Sde_1000.
  D-Fructose <=> D-Fructose 6-phosphate. ATP + D-Fructose <=> ADP + D-Fructose 6-phosphate (R00760, EC 2.7.1.4). Catalysed by fructokinase: Sde_2639, Sde_3962.
  Sucrose <=> D-Fructose. Sucrose + H2O <=> D-Fructose + D-Glucose (R00801, EC 3.2.1.20). Catalysed by alpha-glucosidase: gly97A (Sde_0590), Sde_0601, gly97B (Sde_2360), gly97C (Sde_2499).
  Episterol + 2 Ferrocytochrome b5 + Oxygen + 2 H+ <=> 5,7,24(28)-Ergostatrienol + 2 Ferricytochrome b5 + 2 H2O (R07505). Catalysed by Delta7-sterol 5-desaturase: Sde_2984.
  Enzyme N6-(dihydrolipoyl)lysine + NAD+ <=> Enzyme N6-(lipoyl)lysine + NADH + H+ (R07618, EC 1.8.1.4). Catalysed by dihydrolipoyl dehydrogenase: Sde_2104.

## Other genes on the map
  Sde_1627: phosphate:acyl-[acyl carrier protein] acyltransferase [K03621; EC 2.3.1.274]
  Sde_1874: Nitrilase/cyanide hydratase and apolipoprotein N-acyltransferase [K12251; EC 3.5.1.53]
  Sde_2997: Integrins alpha chain [K21162]

The pathway described above: Biosynthesis of secondary metabolites - Saccharophagus degradans
KEGG pathway sde01110

## Modules complete in this genome
  Valine/isoleucine biosynthesis, pyruvate => valine / 2-oxobutanoate => isoleucine (M00019)
  Cysteine biosynthesis, serine => cysteine (M00021)
  Shikimate pathway, phosphoenolpyruvate + erythrose-4P => chorismate (M00022)
  Tryptophan biosynthesis, chorismate => tryptophan (M00023)
  Histidine biosynthesis, PRPP => histidine (M00026)
  Ubiquinone biosynthesis, prokaryotes, chorismate (+ polyprenyl-PP) => ubiquinol (M00117)
  Threonine biosynthesis, aspartate => homoserine => threonine (M00018)
  Heme biosynthesis, plants and bacteria, glutamate => heme (M00121)
  Leucine biosynthesis, 2-oxoisovalerate => 2-oxoisocaproate (M00432)
  Siroheme biosynthesis, glutamyl-tRNA => siroheme (M00846)
